beta-1,4-D-mannosyl-N-acetyl-D-glucosamine degradation in Nostoc punctiforme
Subsystem of Nostoc-punctiforme (paromita98/RECONSTRUCTION-OF-GENOME-SCALE-METABOLIC-MODEL), a genome-scale metabolic model of Nostoc punctiforme. It holds 3 reactions.

- D-mannose-6-phosphate ⇌ D-fructose-6-phosphate in the cytosol. D-mannose-6-phosphate aldose-ketose-isomerase (EC 5.3.1.8), no gene assigned. KEGG R00772; MetaNetX MNXR106679.
- D-mannose-6-phosphate ⇌ D-Mannose1-phosphate in the cytosol. D-Mannose 6-phosphate 1,6-phosphomutase (EC 5.4.2.8, 2.7.5.7), no gene assigned. KEGG R01818; MetaNetX MNXR101729.
- D-mannose-6-phosphate ⇌ 6-O-phosphonato-beta-D-fructofuranose in the cytosol. D-mannose-6-phosphate aldose-ketose-isomerase (EC 5.3.1.8), no gene assigned.